AGORA2 Citrobacter amalonaticus Y19: Glycerophospholipid metabolism (part 1 of 2)
Organism: Citrobacter amalonaticus Y19
232 reactions and 29 genes.

1. 14-methyl-hexa-decanoyl-ACP[acyl-carrier-protein] transferase, EC 2.3.1.180
   14-methyl-hexa-decanoyl-ACP + Coenzyme A <=> acyl carrier protein + fa12coa,Anteiso-C17:0 CoA Anteisoheptadecanoyl-CoA  (cytosol)
   Genes: g.240294.CDS.2216
   MetaNetX MNXR53361

2. 2-methylbutanoyl-CoA[acyl-carrier-protein] transferase, EC 2.3.1.180
   2-methylbutanoyl-CoA(4-) + acyl carrier protein <=> 2-methylbutanoyl-ACP,2-methylbutyryl-ACP + Coenzyme A  (cytosol)
   Genes: g.240294.CDS.2216
   MetaNetX MNXR53357

3. 12-methyl-tetra-decanoyl-ACP[acyl-carrier-protein] transferase, EC 2.3.1.180
   12-methyl-tetra-decanoyl-ACP + Coenzyme A <=> acyl carrier protein + fa4coa,Anteiso-C15:0 CoA Anteisopentadecanoyl-CoA  (cytosol)
   Genes: g.240294.CDS.2216
   MetaNetX MNXR53360

4. 2-methylpropionyl-CoA[acyl-carrier-protein] transferase, EC 2.3.1.180
   acyl carrier protein + isobutyryl-CoA(4-) <=> 2-methylpropionyl-ACP,isobutyryl-ACP + Coenzyme A  (cytosol)
   Genes: g.240294.CDS.2216
   MetaNetX MNXR53359

5. 14-methyl-pentadecanoyl-ACP[acyl-carrier-protein] transferase, EC 2.3.1.180
   14-methyl-pentadecanoyl-ACP + Coenzyme A <=> acyl carrier protein + fa6coa,Iso-C16:0 CoA Isohexadecanoyl-CoA  (cytosol)
   Genes: g.240294.CDS.2216
   MetaNetX MNXR53365

6. 15-methyl-hexa-decanoyl-ACP[acyl-carrier-protein] transferase, EC 2.3.1.180
   15-methyl-hexa-decanoyl-ACP + Coenzyme A <=> acyl carrier protein + fa11coa, Iso-C17:0 CoA Isoheptadecanoyl-CoA  (cytosol)
   Genes: g.240294.CDS.2216
   MetaNetX MNXR53363

7. 13-methyl-tetra-decanoyl-ACP[acyl-carrier-protein] transferase, EC 2.3.1.180
   13-methyl-tetra-decanoyl-ACP + Coenzyme A <=> acyl carrier protein + fa3coa,Iso-C15:0 CoA Isopentadecanoyl-CoA  (cytosol)
   Genes: g.240294.CDS.2216
   MetaNetX MNXR53362

8. 12-methyl-tridecanoyl-ACP[acyl-carrier-protein] transferase, EC 2.3.1.180
   12-methyl-tridecanoyl-ACP + Coenzyme A <=> acyl carrier protein + fa1coa,Iso-C14:0 CoA Isotetradecanoyl-CoA  (cytosol)
   Genes: g.240294.CDS.2216
   MetaNetX MNXR53364

9. 3-methylbutanoyl-CoA[acyl-carrier-protein] transferase, EC 2.3.1.180
   acyl carrier protein + Isovaleryl-CoA <=> 3-methylbutanoyl-ACP,isovaleryl-ACP + Coenzyme A  (cytosol)
   Genes: g.240294.CDS.2216
   MetaNetX MNXR53358

10. hexadecanoyl-ACP[acyl-carrier-protein] transferase, EC 2.3.1.180
   Coenzyme A + Palmitoyl-ACP (n-C16:0ACP) <=> acyl carrier protein + Palmitoyl-CoA (n-C16:0CoA)  (cytosol)
   Genes: g.240294.CDS.2216
   MetaNetX MNXR78083

11. stearyl-ACP[acyl-carrier-protein] transferase, EC 2.3.1.180
   Coenzyme A + Octadecanoyl-ACP (n-C18:0ACP) <=> acyl carrier protein + Stearoyl-CoA (n-C18:0CoA)  (cytosol)
   Genes: g.240294.CDS.2216
   MetaNetX MNXR53368

12. tetradecanoyl-ACP[acyl-carrier-protein] transferase, EC 2.3.1.180
   Coenzyme A + Myristoyl-ACP (n-C14:0ACP) <=> acyl carrier protein + Tetradecanoyl-CoA (n-C14:0CoA)  (cytosol)
   Genes: g.240294.CDS.2216
   MetaNetX MNXR53366

13. myristoyl-1-acylglycerol-3-phosphate O-acyltransferase, EC 2.3.1.51
   1-tetradecanoyl-sn-glycerol 3-phosphate + Tetradecanoyl-CoA (n-C14:0CoA) => Coenzyme A + 1,2-ditetradecanoyl-sn-glycerol 3-phosphate  (cytosol)
   Genes: g.240294.CDS.1429 or g.240294.CDS.2590
   MetaNetX MNXR94333

14. CDP-diacylglycerol synthetase (n-C14:0), EC 2.7.7.41
   CTP + proton + 1,2-ditetradecanoyl-sn-glycerol 3-phosphate => CDP-1,2-ditetradecanoylglycerol + Diphosphate  (cytosol)
   Genes: g.240294.CDS.3172
   MetaNetX MNXR82152

15. CDP-Diacylglycerol pyrophostatase (n-C14:0), EC 3.6.1.26
   CDP-1,2-ditetradecanoylglycerol + Water => CMP + 2 proton + 1,2-ditetradecanoyl-sn-glycerol 3-phosphate  (cytosol)
   Genes: g.240294.CDS.1362
   MetaNetX MNXR81884

16. Phospholipase A1 (phosphatidate, n-C14:0), EC 3.1.1.32
   Water + 1,2-ditetradecanoyl-sn-glycerol 3-phosphate => 2-tetradecanoyl-sn-glycerol 3-phosphate + tetradecanoate (n-C14:0)  (cytosol)
   Genes: g.240294.CDS.3884
   MetaNetX MNXR83914

17. Lysophospholipase L2 (2-acylglycerophosphotidate, n-C14:0), EC 3.1.1.5
   2-tetradecanoyl-sn-glycerol 3-phosphate + Water => Glycerol 3-phosphate + 2 proton + tetradecanoate (n-C14:0)  (cytosol)
   Genes: g.240294.CDS.3015
   MetaNetX MNXR69348

18. glycerol-3-phosphate acyltransferase (C12:0), EC 2.3.1.15
   Dodecanoyl-ACP (n-C12:0ACP) + Glycerol 3-phosphate => 1-acyl-sn-glycerol 3-phosphate(2-) + acyl carrier protein  (cytosol)
   Genes: g.240294.CDS.295 or (g.240294.CDS.2012 and g.240294.CDS.2694)
   MetaNetX MNXR55513

19. 1-tetradecanoyl-sn-glycerol 3-phosphate O-acyltransferase (n-C12:0), EC 2.3.1.51
   1-acyl-sn-glycerol 3-phosphate(2-) + Dodecanoyl-ACP (n-C12:0ACP) => acyl carrier protein + 1,2-didodecanoyl-sn-glycerol 3-phosphate  (cytosol)
   Genes: g.240294.CDS.1429 or g.240294.CDS.2590
   MetaNetX MNXR68311

20. CDP-diacylglycerol synthetase (n-C12:0), EC 2.7.7.41
   CTP + proton + 1,2-didodecanoyl-sn-glycerol 3-phosphate => CDP-1,2-didodecanoylglycerol + Diphosphate  (cytosol)
   Genes: g.240294.CDS.3172
   MetaNetX MNXR68647

21. CDP-Diacylglycerol pyrophostatase (n-C12:0), EC 3.6.1.26
   CDP-1,2-didodecanoylglycerol + Water => CMP + 2 proton + 1,2-didodecanoyl-sn-glycerol 3-phosphate  (cytosol)
   Genes: g.240294.CDS.1362
   MetaNetX MNXR68488

22. Phospholipase A1 (phosphatidate, n-C12:0), EC 3.1.1.32
   Water + 1,2-didodecanoyl-sn-glycerol 3-phosphate => 2-dodecanoyl-sn-glycerol 3-phosphate + laurate  (cytosol)
   Genes: g.240294.CDS.3884
   MetaNetX MNXR69721

23. Lysophospholipase L2 (2-acylglycerophosphotidate, n-C12:0), EC 3.1.1.5
   2-dodecanoyl-sn-glycerol 3-phosphate + Water => laurate + Glycerol 3-phosphate + 2 proton  (cytosol)
   Genes: g.240294.CDS.3015
   MetaNetX MNXR69347

24. glycerol-3-phosphate acyltransferase (C14:0), EC 2.3.1.15
   Glycerol 3-phosphate + Myristoyl-ACP (n-C14:0ACP) => 1-tetradecanoyl-sn-glycerol 3-phosphate + acyl carrier protein  (cytosol)
   Genes: g.240294.CDS.295 or (g.240294.CDS.2012 and g.240294.CDS.2694)
   MetaNetX MNXR69065

25. 1-tetradecanoyl-sn-glycerol 3-phosphate O-acyltransferase (n-C14:0), EC 2.3.1.51
   1-tetradecanoyl-sn-glycerol 3-phosphate + Myristoyl-ACP (n-C14:0ACP) => acyl carrier protein + 1,2-ditetradecanoyl-sn-glycerol 3-phosphate  (cytosol)
   Genes: g.240294.CDS.2590 or g.240294.CDS.1429
   MetaNetX MNXR81582

26. Phospholipase A2 (phosphatidate, n-C14:0), EC 3.1.1.4
   Water + 1,2-ditetradecanoyl-sn-glycerol 3-phosphate => 1-tetradecanoyl-sn-glycerol 3-phosphate + proton + tetradecanoate (n-C14:0)  (cytosol)
   Genes: g.240294.CDS.3884
   MetaNetX MNXR83922

27. Lysophospholipase L1 (2-acylglycerophosphotidate, n-C14:0), EC 3.1.1.5
   1-tetradecanoyl-sn-glycerol 3-phosphate + Water => Glycerol 3-phosphate + proton + tetradecanoate (n-C14:0)  (cytosol)
   Genes: g.240294.CDS.3015
   MetaNetX MNXR3270

28. glycerol-3-phosphate acyltransferase (C14:1), EC 2.3.1.15
   Glycerol 3-phosphate + cis-tetradec-7-enoyl-[acyl-carrier protein] (n-C14:1) => 1-tetradec-7-enoyl-sn-glycerol 3-phosphate + acyl carrier protein  (cytosol)
   Genes: g.240294.CDS.295 or (g.240294.CDS.2012 and g.240294.CDS.2694)
   MetaNetX MNXR69066

29. 1-tetradec-7-enoyl-sn-glycerol 3-phosphate O-acyltransferase (n-C14:1), EC 2.3.1.51
   1-tetradec-7-enoyl-sn-glycerol 3-phosphate + cis-tetradec-7-enoyl-[acyl-carrier protein] (n-C14:1) => acyl carrier protein + 1,2-ditetradec-7-enoyl-sn-glycerol 3-phosphate  (cytosol)
   Genes: g.240294.CDS.1429 or g.240294.CDS.2590
   MetaNetX MNXR68313

30. CDP-diacylglycerol synthetase (n-C14:1), EC 2.7.7.41
   CTP + proton + 1,2-ditetradec-7-enoyl-sn-glycerol 3-phosphate => CDP-1,2-ditetradec-7-enoylglycerol + Diphosphate  (cytosol)
   Genes: g.240294.CDS.3172
   MetaNetX MNXR68649

31. CDP-Diacylglycerol pyrophostatase (n-C14:1), EC 3.6.1.26
   CDP-1,2-ditetradec-7-enoylglycerol + Water => CMP + 2 proton + 1,2-ditetradec-7-enoyl-sn-glycerol 3-phosphate  (cytosol)
   Genes: g.240294.CDS.1362
   MetaNetX MNXR68490

32. Phospholipase A1 (phosphatidate, n-C14:1), EC 3.1.1.32
   Water + 1,2-ditetradec-7-enoyl-sn-glycerol 3-phosphate => 2-tetradec-7-enoyl-sn-glycerol 3-phosphate + tetradecenoate (n-C14:1)  (cytosol)
   Genes: g.240294.CDS.3884
   MetaNetX MNXR69723

33. Lysophospholipase L2 (2-acylglycerophosphotidate, n-C14:1), EC 3.1.1.5
   2-tetradec-7-enoyl-sn-glycerol 3-phosphate + Water => Glycerol 3-phosphate + 2 proton + tetradecenoate (n-C14:1)  (cytosol)
   Genes: g.240294.CDS.3015
   MetaNetX MNXR69349

34. glycerol-3-phosphate acyltransferase (C16:0), EC 2.3.1.15
   Glycerol 3-phosphate + Palmitoyl-ACP (n-C16:0ACP) => 1-hexadecanoyl-sn-glycerol 3-phosphate + acyl carrier protein  (cytosol)
   Genes: g.240294.CDS.295 or (g.240294.CDS.2694 and g.240294.CDS.2012)
   MetaNetX MNXR69067

35. palmitoyl-1-acylglycerol-3-phosphate O-acyltransferase, EC 2.3.1.51
   1-hexadecanoyl-sn-glycerol 3-phosphate + Palmitoyl-CoA (n-C16:0CoA) => Coenzyme A + 1,2-dihexadecanoyl-sn-glycerol 3-phosphate  (cytosol)
   Genes: g.240294.CDS.1429 or g.240294.CDS.2590
   MetaNetX MNXR94332

36. CDP-diacylglycerol synthetase (n-C16:0), EC 2.7.7.41
   CTP + proton + 1,2-dihexadecanoyl-sn-glycerol 3-phosphate => CDP-1,2-dihexadecanoylglycerol + Diphosphate  (cytosol)
   Genes: g.240294.CDS.3172
   MetaNetX MNXR82153

37. CDP-Diacylglycerol pyrophostatase (n-C16:0), EC 3.6.1.26
   CDP-1,2-dihexadecanoylglycerol + Water => CMP + 2 proton + 1,2-dihexadecanoyl-sn-glycerol 3-phosphate  (cytosol)
   Genes: g.240294.CDS.1362
   MetaNetX MNXR81885

38. Phospholipase A1 (phosphatidate, n-C16:0), EC 3.1.1.32
   Water + 1,2-dihexadecanoyl-sn-glycerol 3-phosphate => 2-hexadecanoyl-sn-glycerol 3-phosphate + Hexadecanoate (n-C16:0)  (cytosol)
   Genes: g.240294.CDS.3884
   MetaNetX MNXR83915

39. Lysophospholipase L2 (2-acylglycerophosphotidate, n-C16:0), EC 3.1.1.5
   2-hexadecanoyl-sn-glycerol 3-phosphate + Water => Glycerol 3-phosphate + 2 proton + Hexadecanoate (n-C16:0)  (cytosol)
   Genes: g.240294.CDS.3015
   MetaNetX MNXR83224

40. glycerol-3-phosphate acyltransferase (C16:1), EC 2.3.1.15
   Glycerol 3-phosphate + cis-hexadec-9-enoyl-[acyl-carrier protein] (n-C16:1) => 1-hexadec-9-enoyl-sn-glycerol 3-phosphate + acyl carrier protein  (cytosol)
   Genes: g.240294.CDS.295 or (g.240294.CDS.2694 and g.240294.CDS.2012)
   MetaNetX MNXR82925

41. 1-hexadec-7-enoyl-sn-glycerol 3-phosphate O-acyltransferase (n-C16:1), EC 2.3.1.51
   1-hexadec-9-enoyl-sn-glycerol 3-phosphate + cis-hexadec-9-enoyl-[acyl-carrier protein] (n-C16:1) => acyl carrier protein + 1,2-dihexadec-9-enoyl-sn-glycerol 3-phosphate  (cytosol)
   Genes: g.240294.CDS.1429 or g.240294.CDS.2590
   MetaNetX MNXR81585

42. CDP-diacylglycerol synthetase (n-C16:1), EC 2.7.7.41
   CTP + proton + 1,2-dihexadec-9-enoyl-sn-glycerol 3-phosphate => CDP-1,2-dihexadec-9-enoylglycerol + Diphosphate  (cytosol)
   Genes: g.240294.CDS.3172
   MetaNetX MNXR68652

43. CDP-Diacylglycerol pyrophostatase (n-C16:1), EC 3.6.1.26
   CDP-1,2-dihexadec-9-enoylglycerol + Water => CMP + 2 proton + 1,2-dihexadec-9-enoyl-sn-glycerol 3-phosphate  (cytosol)
   Genes: g.240294.CDS.1362
   MetaNetX MNXR68493

44. Phospholipase A1 (phosphatidate, n-C16:1), EC 3.1.1.32
   Water + 1,2-dihexadec-9-enoyl-sn-glycerol 3-phosphate => 2-hexadec-9-enoyl-sn-glycerol 3-phosphate + Hexadecenoate (n-C16:1)  (cytosol)
   Genes: g.240294.CDS.3884
   MetaNetX MNXR80400

45. Lysophospholipase L2 (2-acylglycerophosphotidate, n-C16:1), EC 3.1.1.5
   2-hexadec-9-enoyl-sn-glycerol 3-phosphate + Water => Glycerol 3-phosphate + 2 proton + Hexadecenoate (n-C16:1)  (cytosol)
   Genes: g.240294.CDS.3015
   MetaNetX MNXR80385

46. glycerol-3-phosphate acyltransferase (C18:0), EC 2.3.1.15
   Glycerol 3-phosphate + Octadecanoyl-ACP (n-C18:0ACP) => 1-octadecanoyl-sn-glycerol 3-phosphate + acyl carrier protein  (cytosol)
   Genes: g.240294.CDS.295 or (g.240294.CDS.2694 and g.240294.CDS.2012)
   MetaNetX MNXR82926

47. stearoyl-1-acylglycerol-3-phosphate O-acyltransferase, EC 2.3.1.51
   1-octadecanoyl-sn-glycerol 3-phosphate + Stearoyl-CoA (n-C18:0CoA) => Coenzyme A + 1,2-dioctadecanoyl-sn-glycerol 3-phosphate  (cytosol)
   Genes: g.240294.CDS.1429 or g.240294.CDS.2590
   MetaNetX MNXR94334

48. CDP-diacylglycerol synthetase (n-C18:0), EC 2.7.7.41
   CTP + proton + 1,2-dioctadecanoyl-sn-glycerol 3-phosphate => CDP-1,2-dioctadecanoylglycerol + Diphosphate  (cytosol)
   Genes: g.240294.CDS.3172
   MetaNetX MNXR82154

49. CDP-Diacylglycerol pyrophostatase (n-C18:0), EC 3.6.1.26
   CDP-1,2-dioctadecanoylglycerol + Water => CMP + 2 proton + 1,2-dioctadecanoyl-sn-glycerol 3-phosphate  (cytosol)
   Genes: g.240294.CDS.1362
   MetaNetX MNXR81886

50. Phospholipase A1 (phosphatidate, n-C18:0), EC 3.1.1.32
   Water + 1,2-dioctadecanoyl-sn-glycerol 3-phosphate => 2-octadecanoyl-sn-glycerol 3-phosphate + octadecanoate (n-C18:0)  (cytosol)
   Genes: g.240294.CDS.3884
   MetaNetX MNXR83916

51. Lysophospholipase L2 (2-acylglycerophosphotidate, n-C18:0), EC 3.1.1.5
   2-octadecanoyl-sn-glycerol 3-phosphate + Water => Glycerol 3-phosphate + 2 proton + octadecanoate (n-C18:0)  (cytosol)
   Genes: g.240294.CDS.3015
   MetaNetX MNXR83225

52. glycerol-3-phosphate acyltransferase (C18:1), EC 2.3.1.15
   Glycerol 3-phosphate + cis-octadec-11-enoyl-[acyl-carrier protein] (n-C18:1) => 1-octadec-11-enoyl-sn-glycerol 3-phosphate + acyl carrier protein  (cytosol)
   Genes: g.240294.CDS.295 or (g.240294.CDS.2012 and g.240294.CDS.2694)
   MetaNetX MNXR82928

53. 1-octadec-7-enoyl-sn-glycerol 3-phosphate O-acyltransferase (n-C18:1), EC 2.3.1.51
   1-octadec-11-enoyl-sn-glycerol 3-phosphate + cis-octadec-11-enoyl-[acyl-carrier protein] (n-C18:1) => acyl carrier protein + 1,2-dioctadec-11-enoyl-sn-glycerol 3-phosphate  (cytosol)
   Genes: g.240294.CDS.2590 or g.240294.CDS.1429
   MetaNetX MNXR81588

54. CDP-diacylglycerol synthetase (n-C18:1), EC 2.7.7.41
   CTP + proton + 1,2-dioctadec-11-enoyl-sn-glycerol 3-phosphate => CDP-1,2-dioctadec-11-enoylglycerol + Diphosphate  (cytosol)
   Genes: g.240294.CDS.3172
   MetaNetX MNXR68654

55. CDP-Diacylglycerol pyrophostatase (n-C18:1), EC 3.6.1.26
   CDP-1,2-dioctadec-11-enoylglycerol + Water => CMP + 2 proton + 1,2-dioctadec-11-enoyl-sn-glycerol 3-phosphate  (cytosol)
   Genes: g.240294.CDS.1362
   MetaNetX MNXR68495

56. Phospholipase A1 (phosphatidate, n-C18:1), EC 3.1.1.32
   Water + 1,2-dioctadec-11-enoyl-sn-glycerol 3-phosphate => 2-octadec-11-enoyl-sn-glycerol 3-phosphate + octadecenoate (n-C18:1)  (cytosol)
   Genes: g.240294.CDS.3884
   MetaNetX MNXR69727

57. Lysophospholipase L2 (2-acylglycerophosphotidate, n-C18:1), EC 3.1.1.5
   2-octadec-11-enoyl-sn-glycerol 3-phosphate + Water => Glycerol 3-phosphate + 2 proton + octadecenoate (n-C18:1)  (cytosol)
   Genes: g.240294.CDS.3015
   MetaNetX MNXR69352

58. anteisopentadecanoyl-glycerol-3-phosphate O-acyltransferase, EC 2.3.1.15
   fa4coa,Anteiso-C15:0 CoA Anteisopentadecanoyl-CoA + Glycerol 3-phosphate + proton => 1-anteisopentadecanoyl-sn-glycerol 3-phosphate (12-methyl-tetradecanoyl, anteiso-C15) + Coenzyme A  (cytosol)
   Genes: g.240294.CDS.295 or (g.240294.CDS.2012 and g.240294.CDS.2694)
   MetaNetX MNXR28666

59. anteisopentadecanoyl-1-acylglycerol-3-phosphate O-acyltransferase, EC 2.3.1.51
   1-anteisopentadecanoyl-sn-glycerol 3-phosphate (12-methyl-tetradecanoyl, anteiso-C15) + fa4coa,Anteiso-C15:0 CoA Anteisopentadecanoyl-CoA => Coenzyme A + proton + 1,2-dianteisopentadecanoyl-sn-glycerol 3-phosphate (12-methyl-tetradecanoyl, anteiso-C15)  (cytosol)
   Genes: g.240294.CDS.1429 or g.240294.CDS.2590
   MetaNetX MNXR28675

60. anteisopentadecanoyl-phosphatidate cytidylyltransferase, EC 2.7.7.41
   CTP + proton + 1,2-dianteisopentadecanoyl-sn-glycerol 3-phosphate (12-methyl-tetradecanoyl, anteiso-C15) => CDP-1,2-dianteisopentadecanoylglycerol (12-methyl-tetradecanoyl, anteiso-C15) + Diphosphate  (cytosol)
   Genes: g.240294.CDS.3172
   MetaNetX MNXR80505

61. anteisopentadecanoyl-CDPdiacylglycerolsn-glycerol-3-phosphate 3-phosphatidyltransferase, EC 2.7.8.5
   CDP-1,2-dianteisopentadecanoylglycerol (12-methyl-tetradecanoyl, anteiso-C15) + Glycerol 3-phosphate => CMP + proton + Phosphatidylglycerophosphate (12-methyl-tetradecanoyl, anteiso-C15)  (cytosol)
   Genes: g.240294.CDS.3038
   MetaNetX MNXR28720

62. anteisopentadecanoyl-Phosphatidylglycerophosphate phosphohydrolase, EC 3.1.3.27
   Water + Phosphatidylglycerophosphate (12-methyl-tetradecanoyl, anteiso-C15) => Phosphatidylglycerol (12-methyl-tetradecanoyl, anteiso-C15) + hydrogenphosphate  (cytosol)
   Genes: g.240294.CDS.3052 or g.240294.CDS.3928
   MetaNetX MNXR28726

63. anteisopentadecanoyl-cardiolipin synthase, EC 2.7.8.-
   2 Phosphatidylglycerol (12-methyl-tetradecanoyl, anteiso-C15) <=> cardiolipin (12-methyl-tetradecanoyl, anteiso-C15) + Glycerol  (cytosol)
   Genes: g.240294.CDS.3662 or g.240294.CDS.4552 or g.240294.CDS.2615
   MetaNetX MNXR80560

64. myristoyl-cardiolipin synthase, EC 2.7.8.-
   2 Phosphatidylglycerol (ditetradecanoyl, n-C14:0) <=> cardiolipin (tetratetradecanoyl, n-C14:0) + Glycerol  (cytosol)
   Genes: g.240294.CDS.3662 or g.240294.CDS.4552 or g.240294.CDS.2615
   MetaNetX MNXR94338

65. palmitoyl-cardiolipin synthase, EC 2.7.8.-
   2 Phosphatidylglycerol (dihexadecanoyl, n-C16:0) <=> cardiolipin (tetrahexadecanoyl, n-C16:0) + Glycerol  (cytosol)
   Genes: g.240294.CDS.3662 or g.240294.CDS.4552 or g.240294.CDS.2615
   MetaNetX MNXR80553

66. stearoyl-cardiolipin synthase, EC 2.7.8.-
   2 Phosphatidylglycerol (dioctadecanoyl, n-C18:0) <=> cardiolipin (tetraoctadecanoyl, n-C18:0) + Glycerol  (cytosol)
   Genes: g.240294.CDS.4552 or g.240294.CDS.3662 or g.240294.CDS.2615
   MetaNetX MNXR80555

67. anteisoheptadecanoyl-cardiolipin synthase, EC 2.7.8.-
   2 Phosphatidylglycerol (14-methyl-hexadecanoyl, anteiso-C17) <=> cardiolipin (14-methyl-hexadecanoyl, anteiso-C17) + Glycerol  (cytosol)
   Genes: g.240294.CDS.4552 or g.240294.CDS.3662 or g.240294.CDS.2615
   MetaNetX MNXR80557

68. isotetradecanoyl-cardiolipin synthase, EC 2.7.8.-
   2 Phosphatidylglycerol (12-methyltridecanoyl, iso-C14) <=> cardiolipin (12-methyl-tridecanoyl, iso-C14) + Glycerol  (cytosol)
   Genes: g.240294.CDS.4552 or g.240294.CDS.3662 or g.240294.CDS.2615
   MetaNetX MNXR80558

69. isopentadecanoyl-cardiolipin synthase, EC 2.7.8.-
   2 Phosphatidylglycerol (13-methyltetradecanoyl, iso-C15) <=> cardiolipin (13-methyl-tetradecanoyl, iso-C15) + Glycerol  (cytosol)
   Genes: g.240294.CDS.3662 or g.240294.CDS.4552 or g.240294.CDS.2615
   MetaNetX MNXR80559

70. isohexadecanoyl-cardiolipin synthase, EC 2.7.8.-
   2 Phosphatidylglycerol (14-methylpentadecanoyl, iso-C16) <=> cardiolipin (14-methyl-pentadecanoyl, iso-C16) + Glycerol  (cytosol)
   Genes: g.240294.CDS.2615 or g.240294.CDS.4552 or g.240294.CDS.3662
   MetaNetX MNXR80561

71. isoheptadecanoyl-cardiolipin synthase, EC 2.7.8.-
   2 Phosphatidylglycerol (15-methyl-hexadecanoyl, iso-C17) <=> cardiolipin (15-methyl-hexadecanoyl, iso-C17) + Glycerol  (cytosol)
   Genes: g.240294.CDS.3662 or g.240294.CDS.4552 or g.240294.CDS.2615
   MetaNetX MNXR80556

72. Glycerol dehydrogenase, EC 1.1.1.6
   Glycerol + Nicotinamide adenine dinucleotide => glycerone + proton + Nicotinamide adenine dinucleotide - reduced  (cytosol)
   Genes: g.240294.CDS.1711 or g.240294.CDS.1711
   MetaNetX MNXR69172

73. Glycerol Kinase, EC 2.7.1.30
   ATP + Glycerol => ADP + Glycerol 3-phosphate + proton  (cytosol)
   Genes: g.240294.CDS.1063
   Rhea 21647; KEGG R00847; MetaNetX MNXR100348

74. anteisoheptadecanoyl-glycerol-3-phosphate O-acyltransferase, EC 2.3.1.15
   fa12coa,Anteiso-C17:0 CoA Anteisoheptadecanoyl-CoA + Glycerol 3-phosphate => 1-anteisoheptadecanoyl-sn-glycerol 3-phosphate (14-methyl-hexadecanoyl, anteiso-C17) + Coenzyme A  (cytosol)
   Genes: g.240294.CDS.295 or (g.240294.CDS.2012 and g.240294.CDS.2694)
   MetaNetX MNXR28663

75. anteisoheptadecanoyl-1-acylglycerol-3-phosphate O-acyltransferase, EC 2.3.1.51
   1-anteisoheptadecanoyl-sn-glycerol 3-phosphate (14-methyl-hexadecanoyl, anteiso-C17) + fa12coa,Anteiso-C17:0 CoA Anteisoheptadecanoyl-CoA => Coenzyme A + 1,2-dianteisoheptadecanoyl-sn-glycerol 3-phosphate (14-methyl-hexadecanoyl, anteiso-C17)  (cytosol)
   Genes: g.240294.CDS.2590 or g.240294.CDS.1429
   MetaNetX MNXR28671

76. anteisoheptadecanoyl-phosphatidate cytidylyltransferase, EC 2.7.7.41
   CTP + proton + 1,2-dianteisoheptadecanoyl-sn-glycerol 3-phosphate (14-methyl-hexadecanoyl, anteiso-C17) => CDP-1,2-dianteisoheptadecanoylglycerol (14-methyl-hexadecanoyl, anteiso-C17) + Diphosphate  (cytosol)
   Genes: g.240294.CDS.3172
   MetaNetX MNXR80502

77. anteisoheptadecanoyl-CDPdiacylglycerolsn-glycerol-3-phosphate 3-phosphatidyltransferase, EC 2.7.8.5
   CDP-1,2-dianteisoheptadecanoylglycerol (14-methyl-hexadecanoyl, anteiso-C17) + Glycerol 3-phosphate => CMP + proton + Phosphatidylglycerophosphate (14-methyl-hexadecanoyl, anteiso-C17)  (cytosol)
   Genes: g.240294.CDS.3038
   MetaNetX MNXR28717

78. anteisoheptadecanoyl-Phosphatidylglycerophosphate phosphohydrolase, EC 3.1.3.27
   Water + Phosphatidylglycerophosphate (14-methyl-hexadecanoyl, anteiso-C17) => Phosphatidylglycerol (14-methyl-hexadecanoyl, anteiso-C17) + hydrogenphosphate  (cytosol)
   Genes: g.240294.CDS.3052 or g.240294.CDS.3928
   MetaNetX MNXR28723

79. anteisoheptadecanoyl-CDPdiacylglycerol-serine O-phosphatidyltransferase, EC 2.7.8.8
   CDP-1,2-dianteisoheptadecanoylglycerol (14-methyl-hexadecanoyl, anteiso-C17) + L-serine => CMP + proton + Phosphatidylserine (14-methyl-hexadecanoyl, anteiso-C17)  (cytosol)
   Genes: g.240294.CDS.4793
   MetaNetX MNXR28684

80. anteisoheptadecanoyl-phosphatidylserine decarboxylase, EC 4.1.1.65
   proton + Phosphatidylserine (14-methyl-hexadecanoyl, anteiso-C17) => Carbon dioxide + Phosphatidylethanolamine (14-methyl-hexadecanoyl, anteiso-C17)  (cytosol)
   Genes: g.240294.CDS.4540
   MetaNetX MNXR28690

81. isotetradecanoyl-glycerol-3-phosphate O-acyltransferase, EC 2.3.1.15
   Glycerol 3-phosphate + proton + fa1coa,Iso-C14:0 CoA Isotetradecanoyl-CoA => 1-isotetradecanoyl-sn-glycerol 3-phosphate (12-methyl-tridecanoyl, iso-C14) + Coenzyme A  (cytosol)
   Genes: g.240294.CDS.295 or (g.240294.CDS.2012 and g.240294.CDS.2694)
   MetaNetX MNXR28664

82. isotetradecanoyl-1-acylglycerol-3-phosphate O-acyltransferase, EC 2.3.1.51
   1-isotetradecanoyl-sn-glycerol 3-phosphate (12-methyl-tridecanoyl, iso-C14) + fa1coa,Iso-C14:0 CoA Isotetradecanoyl-CoA => Coenzyme A + proton + 1,2-diisotetradecanoyl-sn-glycerol 3-phosphate (12-methyl-tridecanoyl, iso-C14)  (cytosol)
   Genes: g.240294.CDS.2590 or g.240294.CDS.1429
   MetaNetX MNXR28673

83. isotetradecanoyl-phosphatidate cytidylyltransferase, EC 2.7.7.41
   CTP + proton + 1,2-diisotetradecanoyl-sn-glycerol 3-phosphate (12-methyl-tridecanoyl, iso-C14) => CDP-1,2-diisotetradecanoylglycerol (12-methyl-tridecanoyl, iso-C14) + Diphosphate  (cytosol)
   Genes: g.240294.CDS.3172
   MetaNetX MNXR80503

84. isotetradecanoyl-CDPdiacylglycerolsn-glycerol-3-phosphate 3-phosphatidyltransferase, EC 2.7.8.5
   CDP-1,2-diisotetradecanoylglycerol (12-methyl-tridecanoyl, iso-C14) + Glycerol 3-phosphate => CMP + proton + Phosphatidylglycerophosphate (12-methyltridecanoyl, iso-C14)  (cytosol)
   Genes: g.240294.CDS.3038
   MetaNetX MNXR28718

85. isotetradecanoyl-Phosphatidylglycerophosphate phosphohydrolase, EC 3.1.3.27
   Water + Phosphatidylglycerophosphate (12-methyltridecanoyl, iso-C14) => Phosphatidylglycerol (12-methyltridecanoyl, iso-C14) + hydrogenphosphate  (cytosol)
   Genes: g.240294.CDS.3052 or g.240294.CDS.3928
   MetaNetX MNXR28724

86. isotetradecanoyl-CDPdiacylglycerol-serine O-phosphatidyltransferase, EC 2.7.8.8
   CDP-1,2-diisotetradecanoylglycerol (12-methyl-tridecanoyl, iso-C14) + L-serine => CMP + proton + Phosphatidylserine (12-methyl-tridecanoyl, iso-C14)  (cytosol)
   Genes: g.240294.CDS.4793
   MetaNetX MNXR28685

87. isotetradecanoyl-phosphatidylserine decarboxylase, EC 4.1.1.65
   proton + Phosphatidylserine (12-methyl-tridecanoyl, iso-C14) => Carbon dioxide + Phosphatidylethanolamine (12-methyl-tridecanoyl, iso-C14)  (cytosol)
   Genes: g.240294.CDS.4540
   MetaNetX MNXR28691

88. isopentadecanoyl-glycerol-3-phosphate O-acyltransferase, EC 2.3.1.15
   Glycerol 3-phosphate + proton + fa3coa,Iso-C15:0 CoA Isopentadecanoyl-CoA => 1-isopentadecanoyl-sn-glycerol 3-phosphate (13-methyl-tetradecanoyl, iso-C15) + Coenzyme A  (cytosol)
   Genes: g.240294.CDS.295 or (g.240294.CDS.2694 and g.240294.CDS.2012)
   MetaNetX MNXR28665

89. isopentadecanoyl-1-acylglycerol-3-phosphate O-acyltransferase, EC 2.3.1.51
   1-isopentadecanoyl-sn-glycerol 3-phosphate (13-methyl-tetradecanoyl, iso-C15) + fa3coa,Iso-C15:0 CoA Isopentadecanoyl-CoA => Coenzyme A + proton + 1,2-diisopentadecanoyl-sn-glycerol 3-phosphate (13-methyl-tetradecanoyl, iso-C15)  (cytosol)
   Genes: g.240294.CDS.2590 or g.240294.CDS.1429
   MetaNetX MNXR28674

90. isopentadecanoyl-phosphatidate cytidylyltransferase, EC 2.7.7.41
   CTP + proton + 1,2-diisopentadecanoyl-sn-glycerol 3-phosphate (13-methyl-tetradecanoyl, iso-C15) => CDP-1,2-diisopentadecanoylglycerol (13-methyl-tetradecanoyl, iso-C15) + Diphosphate  (cytosol)
   Genes: g.240294.CDS.3172
   MetaNetX MNXR80504

91. isopentadecanoyl-CDPdiacylglycerolsn-glycerol-3-phosphate 3-phosphatidyltransferase, EC 2.7.8.5
   CDP-1,2-diisopentadecanoylglycerol (13-methyl-tetradecanoyl, iso-C15) + Glycerol 3-phosphate => CMP + proton + Phosphatidylglycerophosphate (13-methyltetradecanoyl, iso-C15)  (cytosol)
   Genes: g.240294.CDS.3038
   MetaNetX MNXR28719

92. isopentadecanoyl-Phosphatidylglycerophosphate phosphohydrolase, EC 3.1.3.27
   Water + Phosphatidylglycerophosphate (13-methyltetradecanoyl, iso-C15) => Phosphatidylglycerol (13-methyltetradecanoyl, iso-C15) + hydrogenphosphate  (cytosol)
   Genes: g.240294.CDS.3052 or g.240294.CDS.3928
   MetaNetX MNXR28725

93. isopentadecanoyl-CDPdiacylglycerol-serine O-phosphatidyltransferase, EC 2.7.8.8
   CDP-1,2-diisopentadecanoylglycerol (13-methyl-tetradecanoyl, iso-C15) + L-serine => CMP + proton + Phosphatidylserine (13-methyl-tetradecanoyl, iso-C15)  (cytosol)
   Genes: g.240294.CDS.4793
   MetaNetX MNXR28686

94. isopentadecanoyl-phosphatidylserine decarboxylase, EC 4.1.1.65
   proton + Phosphatidylserine (13-methyl-tetradecanoyl, iso-C15) => Carbon dioxide + Phosphatidylethanolamine (13-methyl-tetradecanoyl, iso-C15)  (cytosol)
   Genes: g.240294.CDS.4540
   MetaNetX MNXR28692

95. isohexadecanoyl-glycerol-3-phosphate O-acyltransferase, EC 2.3.1.15
   Glycerol 3-phosphate + proton + fa6coa,Iso-C16:0 CoA Isohexadecanoyl-CoA => 1-isohexadecanoyl-sn-glycerol 3-phosphate (14-methyl-pentadecanoyl, iso-C16) + Coenzyme A  (cytosol)
   Genes: g.240294.CDS.295 or (g.240294.CDS.2694 and g.240294.CDS.2012)
   MetaNetX MNXR28667

96. isohexadecanoyl-1-acylglycerol-3-phosphate O-acyltransferase, EC 2.3.1.51
   1-isohexadecanoyl-sn-glycerol 3-phosphate (14-methyl-pentadecanoyl, iso-C16) + fa6coa,Iso-C16:0 CoA Isohexadecanoyl-CoA => Coenzyme A + proton + 1,2-diisohexadecanoyl-sn-glycerol 3-phosphate (14-methyl-pentadecanoyl, iso-C16)  (cytosol)
   Genes: g.240294.CDS.1429 or g.240294.CDS.2590
   MetaNetX MNXR28676

97. isohexadecanoyl-phosphatidate cytidylyltransferase, EC 2.7.7.41
   CTP + proton + 1,2-diisohexadecanoyl-sn-glycerol 3-phosphate (14-methyl-pentadecanoyl, iso-C16) => CDP-1,2-diisohexadecanoylglycerol (14-methyl-pentadecanoyl, iso-C16) + Diphosphate  (cytosol)
   Genes: g.240294.CDS.3172
   MetaNetX MNXR80506

98. isohexadecanoyl-CDPdiacylglycerolsn-glycerol-3-phosphate 3-phosphatidyltransferase, EC 2.7.8.5
   CDP-1,2-diisohexadecanoylglycerol (14-methyl-pentadecanoyl, iso-C16) + Glycerol 3-phosphate => CMP + proton + Phosphatidylglycerophosphate (14-methylpentadecanoyl, iso-C16)  (cytosol)
   Genes: g.240294.CDS.3038
   MetaNetX MNXR28721

99. isohexadecanoyl-Phosphatidylglycerophosphate phosphohydrolase, EC 3.1.3.27
   Water + Phosphatidylglycerophosphate (14-methylpentadecanoyl, iso-C16) => Phosphatidylglycerol (14-methylpentadecanoyl, iso-C16) + hydrogenphosphate  (cytosol)
   Genes: g.240294.CDS.3052 or g.240294.CDS.3928
   MetaNetX MNXR28727

100. isohexadecanoyl-CDPdiacylglycerol-serine O-phosphatidyltransferase, EC 2.7.8.8
   CDP-1,2-diisohexadecanoylglycerol (14-methyl-pentadecanoyl, iso-C16) + L-serine => CMP + proton + Phosphatidylserine (14-methyl-pentadecanoyl, iso-C16)  (cytosol)
   Genes: g.240294.CDS.4793
   MetaNetX MNXR28688

101. isohexadecanoyl-phosphatidylserine decarboxylase, EC 4.1.1.65
   proton + Phosphatidylserine (14-methyl-pentadecanoyl, iso-C16) => Carbon dioxide + Phosphatidylethanolamine (14-methyl-pentadecanoyl, iso-C16)  (cytosol)
   Genes: g.240294.CDS.4540
   MetaNetX MNXR28694

102. isoheptadecanoyl-glycerol-3-phosphate O-acyltransferase, EC 2.3.1.15
   Glycerol 3-phosphate + fa11coa, Iso-C17:0 CoA Isoheptadecanoyl-CoA => 1-isoheptadecanoyl-sn-glycerol 3-phosphate (15-methyl-hexadecanoyl, iso-C17) + Coenzyme A  (cytosol)
   Genes: g.240294.CDS.295 or (g.240294.CDS.2694 and g.240294.CDS.2012)
   MetaNetX MNXR28662

103. isoheptadecanoyl-1-acylglycerol-3-phosphate O-acyltransferase, EC 2.3.1.51
   1-isoheptadecanoyl-sn-glycerol 3-phosphate (15-methyl-hexadecanoyl, iso-C17) + fa11coa, Iso-C17:0 CoA Isoheptadecanoyl-CoA => Coenzyme A + 1,2-diisoheptadecanoyl-sn-glycerol 3-phosphate (15-methyl-hexadecanoyl, iso-C17)  (cytosol)
   Genes: g.240294.CDS.2590 or g.240294.CDS.1429
   MetaNetX MNXR28672

104. isoheptadecanoyl-phosphatidate cytidylyltransferase, EC 2.7.7.41
   CTP + proton + 1,2-diisoheptadecanoyl-sn-glycerol 3-phosphate (15-methyl-hexadecanoyl, iso-C17) => CDP-1,2-diisoheptadecanoylglycerol (15-methyl-hexadecanoyl, iso-C17) + Diphosphate  (cytosol)
   Genes: g.240294.CDS.3172
   MetaNetX MNXR80501

105. isoheptadecanoyl-CDPdiacylglycerolsn-glycerol-3-phosphate 3-phosphatidyltransferase, EC 2.7.8.5
   CDP-1,2-diisoheptadecanoylglycerol (15-methyl-hexadecanoyl, iso-C17) + Glycerol 3-phosphate => CMP + proton + Phosphatidylglycerophosphate (15-methyl-hexadecanoyl, iso-C17)  (cytosol)
   Genes: g.240294.CDS.3038
   MetaNetX MNXR28716

106. isoheptadecanoyl-Phosphatidylglycerophosphate phosphohydrolase, EC 3.1.3.27
   Water + Phosphatidylglycerophosphate (15-methyl-hexadecanoyl, iso-C17) => Phosphatidylglycerol (15-methyl-hexadecanoyl, iso-C17) + hydrogenphosphate  (cytosol)
   Genes: g.240294.CDS.3052 or g.240294.CDS.3928
   MetaNetX MNXR28722

107. isoheptadecanoyl-CDPdiacylglycerol-serine O-phosphatidyltransferase, EC 2.7.8.8
   CDP-1,2-diisoheptadecanoylglycerol (15-methyl-hexadecanoyl, iso-C17) + L-serine => CMP + proton + Phosphatidylserine (15-methyl-hexadecanoyl, iso-C17)  (cytosol)
   Genes: g.240294.CDS.4793
   MetaNetX MNXR28683

108. isoheptadecanoyl-phosphatidylserine decarboxylase, EC 4.1.1.65
   proton + Phosphatidylserine (15-methyl-hexadecanoyl, iso-C17) => Carbon dioxide + Phosphatidylethanolamine (15-methyl-hexadecanoyl, iso-C17)  (cytosol)
   Genes: g.240294.CDS.4540
   MetaNetX MNXR28689

109. Glycerol-3-Phosphate Dehydrogenase (NAD), EC 1.1.1.94
   Glycerol 3-phosphate + Nicotinamide adenine dinucleotide <=> Dihydroxyacetone phosphate + proton + Nicotinamide adenine dinucleotide - reduced  (cytosol)
   Genes: g.240294.CDS.3916 or g.240294.CDS.3916
   MetaNetX MNXR2438

110. Alkaline Phosphatase, EC 3.1.3.1
   Dihydroxyacetone phosphate + Water => glycerone + hydrogenphosphate  (cytosol)
   Genes: g.240294.CDS.4593
   MetaNetX MNXR662

111. glycerol-3-phosphate dehydrogenase (NADP), EC 1.1.1.94
   Glycerol 3-phosphate + Nicotinamide adenine dinucleotide phosphate => Dihydroxyacetone phosphate + proton + Nicotinamide adenine dinucleotide phosphate - reduced  (cytosol)
   Genes: g.240294.CDS.3916 or g.240294.CDS.3916
   Rhea 11099; KEGG R00844; MetaNetX MNXR99877

112. glycerol-3-phosphate dehydrogenase (ubiquinone-8), EC 1.1.99.5
   Glycerol 3-phosphate + Ubiquinone-8 => Dihydroxyacetone phosphate + Ubiquinol-8  (cytosol)
   Genes: g.240294.CDS.187 or (g.240294.CDS.2143 and g.240294.CDS.2396)
   MetaNetX MNXR69074